One subsystem of iHsaEC21 (MSBIDynamics/HMPV-Host-VBOF), a genome-scale metabolic model of an organism or community that the file does not name: 3 reactions and 1 gene.
The model file names no subsystems; reactions are grouped by the subsystem or pathway that their identifiers have in BiGG, VMH, KEGG or MetaCyc, so a group may be only a fragment of its pathway.

- lanosterol + oxygen + a reduced [NADPH-hemoprotein reductase] <-> 30-hydroxylanosterol + an oxidized [NADPH-hemoprotein reductase] + H2O in the CCO-CYTOSOL. RXN66-303, encoded by CYP51A1 [HS00076].
- 30-hydroxylanosterol + oxygen + a reduced [NADPH-hemoprotein reductase] <-> 30-oxolanosterol + an oxidized [NADPH-hemoprotein reductase] + 2 H2O in the CCO-CYTOSOL. RXN66-304, encoded by CYP51A1 [HS00076].
- 30-oxolanosterol + oxygen + a reduced [NADPH-hemoprotein reductase] <-> an oxidized [NADPH-hemoprotein reductase] + H2O + 4,4-dimethyl-5-alpha-cholesta-8,14,24-trien-3-beta-ol + Formate + H+ in the CCO-CYTOSOL. RXN66-305, encoded by CYP51A1 [HS00076].

Subsystem: cholesterol biosynthesis I